# Biosynthesis of unsaturated fatty acids - Pseudomonas sp. KUIN-1
KEGG pathway psku01040
Organism: Pseudomonas sp. KUIN-1 (Prokaryotes > Bacteria > other Gammaproteobacteria > Pseudomonas)
Projected from a reference pathway through KEGG orthologs, so not all of it need apply to this organism.
Class: Metabolism > Lipid metabolism

Reactions
Palmitoyl-CoA => Hexadecanoic acid. Palmitoyl-CoA + H2O <=> CoA + Hexadecanoic acid (R01274, EC 3.1.2.2, 3.1.2.20, 3.1.2.-). Catalysed by acyl-CoA thioesterase I: KUIN1_20560; acyl-CoA thioesterase II: KUIN1_42920; acyl-CoA thioesterase: KUIN1_51090.
Stearoyl-CoA => Oleoyl-CoA. Stearoyl-CoA + 2 Ferrocytochrome b5 + Oxygen + 2 H+ <=> Oleoyl-CoA + 2 Ferricytochrome b5 + 2 H2O (R02222, EC 1.14.19.1). Catalysed by stearoyl-CoA desaturase (Delta-9 desaturase): KUIN1_00920.
Palmitoyl-CoA => Palmitoleoyl-CoA. Palmitoyl-CoA + 2 Ferrocytochrome b5 + Oxygen + 2 H+ <=> Palmitoleoyl-CoA + 2 Ferricytochrome b5 + 2 H2O (R12173, EC 1.14.19.1). Catalysed by stearoyl-CoA desaturase (Delta-9 desaturase): KUIN1_00920.
